Pathway: Nucleotide excision repair - Stenotrophomonas sp. 169
KEGG pathway steq03420
Organism: Stenotrophomonas sp. 169 (Prokaryotes > Bacteria > other Gammaproteobacteria > Stenotrophomonas)
Derived from the reference map by orthology, which does not show that the pathway is active here.
Only part of this genome's gene assignments is listed here.
Class: Genetic Information Processing > Replication and repair

Nucleotide excision repair (NER) is a mechanism to recognize and repair bulky DNA damage caused by compounds, environmental carcinogens, and exposure to UV-light. In humans hereditary defects in the NER pathway are linked to at least three diseases: xeroderma pigmentosum (XP), Cockayne syndrome (CS), and trichothiodystrophy (TTD). The repair of damaged DNA involves at least 30 polypeptides within two different sub-pathways of NER known as transcription-coupled repair (TCR-NER) and global genome repair (GGR-NER). TCR refers to the expedited repair of lesions located in the actively transcribed strand of genes by RNA polymerase II (RNAP II). In GGR-NER the first step of damage recognition involves XPC-hHR23B complex together with XPE complex (in prokaryotes, uvrAB complex). The following steps of GGR-NER and TCR-NER are similar.

## Genes
* ligA (ICJ04_07710): NAD-dependent DNA ligase LigA [K01972; EC 6.5.1.2]
* polA (ICJ04_17450): DNA polymerase I [K02335; EC 2.7.7.7]
* ICJ04_07960: ATP-dependent helicase [K03657; EC 5.6.2.4]
* uvrD (ICJ04_17490): DNA helicase II [K03657; EC 5.6.2.4]
* uvrB (ICJ04_12005): excinuclease ABC subunit B [K03702]
* uvrC (ICJ04_11945): excinuclease ABC subunit C [K03703]
* mfd (ICJ04_05730): transcription-repair coupling factor [K03723; EC 5.6.2.4]
